Carprolactam degradation in Ralstonia pseudosolanacearum GMI1000
Subsystem of Draft network from reut, a genome-scale metabolic model of Ralstonia pseudosolanacearum GMI1000. It holds 4 reactions and 8 genes.

1. gluconolactonase, EC 3.1.1.17
   6hnld + H2O -> 6hhn + H+  (cytosol)
   Genes: (no_ortholog) or (no_ortholog) or (RSp0824)

2. Hydrolase, EC 3.5.1.-
   cchfor + H2O -> formate + cchlam  (cytosol)
   Genes: (no_ortholog) or (no_ortholog) or (no_ortholog) or (no_ortholog) or (no_ortholog) or (no_ortholog) or (no_ortholog) or (no_ortholog) or (no_ortholog) or (RSc1318) or (no_ortholog) or (no_ortholog) or (no_ortholog) or (RSc0428)

3. adipate-CoA ligase, EC 6.2.1.-
   adip + CoA + ATP C10H12N5O13P3 -> H+ + Diphosphate + AMP C10H12N5O7P + adipcoa  (cytosol)
   Genes: (no_ortholog) or (no_ortholog) or (no_ortholog) or (no_ortholog) or (RSc0780) or (no_ortholog) or (no_ortholog) or (no_ortholog) or (no_ortholog) or (no_ortholog) or (no_ortholog) or (no_ortholog) or (RSc1749) or (no_ortholog) or (no_ortholog) or (no_ortholog) or (no_ortholog) or (RSc0432) or (no_ortholog)

4. acyl-CoA dehydrogenase, EC 1.3.99.-
   FAD + H+ + adipcoa -> carpcoa + FADH2  (cytosol)
   Genes: RSp0687